Pathway: Biosynthesis of secondary metabolites - Aequorivita sublithincola (part 1 of 2)
KEGG pathway asl01110
Organism: Aequorivita sublithincola (Prokaryotes > Bacteria > Bacteroidota > Aequorivita)
Genes are placed on KEGG's reference pathway by orthology. The organism may not use every step.
Class: Pathway map

[Histidine biosynthesis, PRPP => histidine (module M00026, complete in this genome)]
Step 1: 5-Phospho-alpha-D-ribose 1-diphosphate <=> 1-(5-Phospho-D-ribosyl)-ATP. 1-(5-Phospho-D-ribosyl)-ATP + Diphosphate <=> ATP + 5-Phospho-alpha-D-ribose 1-diphosphate (R01071, EC 2.4.2.17). Catalysed by ATP phosphoribosyltransferase: Aeqsu_2663.
Step 2: 1-(5-Phospho-D-ribosyl)-ATP <=> Phosphoribosyl-AMP. 1-(5-Phospho-D-ribosyl)-ATP + H2O <=> Phosphoribosyl-AMP + Diphosphate (R04035, EC 3.6.1.31). Catalysed by phosphoribosyl-AMP cyclohydrolase / phosphoribosyl-ATP pyrophosphohydrolase: Aeqsu_2670.
Step 3: Phosphoribosyl-AMP <=> 5-(5-Phospho-D-ribosylaminoformimino)-1-(5-phosphoribosyl)-imidazole-4-carboxamide. Phosphoribosyl-AMP + H2O <=> 5-(5-Phospho-D-ribosylaminoformimino)-1-(5-phosphoribosyl)-imidazole-4-carboxamide (R04037, EC 3.5.4.19). Catalysed by phosphoribosyl-AMP cyclohydrolase / phosphoribosyl-ATP pyrophosphohydrolase: Aeqsu_2670.
Step 4: 5-(5-Phospho-D-ribosylaminoformimino)-1-(5-phosphoribosyl)-imidazole-4-carboxamide <=> N-(5'-Phospho-D-1'-ribulosylformimino)-5-amino-1-(5''-phospho-D-ribosyl)-4-imidazolecarboxamide (R04640, EC 5.3.1.16). Catalysed by phosphoribosylformimino-5-aminoimidazole carboxamide ribotide isomerase: Aeqsu_2668.
Step 5: N-(5'-Phospho-D-1'-ribulosylformimino)-5-amino-1-(5''-phospho-D-ribosyl)-4-imidazolecarboxamide <=> D-erythro-1-(Imidazol-4-yl)glycerol 3-phosphate. N-(5'-Phospho-D-1'-ribulosylformimino)-5-amino-1-(5''-phospho-D-ribosyl)-4-imidazolecarboxamide + L-Glutamine <=> D-erythro-1-(Imidazol-4-yl)glycerol 3-phosphate + 1-(5'-Phosphoribosyl)-5-amino-4-imidazolecarboxamide + L-Glutamate (R04558, EC 4.3.2.10). Catalysed by imidazole glycerol-phosphate synthase subunit HisF: Aeqsu_2669; imidazole glycerol-phosphate synthase subunit HisH: Aeqsu_2667.
Step 6: D-erythro-1-(Imidazol-4-yl)glycerol 3-phosphate <=> 3-(Imidazol-4-yl)-2-oxopropyl phosphate. D-erythro-1-(Imidazol-4-yl)glycerol 3-phosphate <=> 3-(Imidazol-4-yl)-2-oxopropyl phosphate + H2O (R03457, EC 4.2.1.19). Catalysed by imidazoleglycerol-phosphate dehydratase / histidinol-phosphatase: Aeqsu_2666.
Step 7: 3-(Imidazol-4-yl)-2-oxopropyl phosphate <=> L-Histidinol phosphate. L-Histidinol phosphate + 2-Oxoglutarate <=> 3-(Imidazol-4-yl)-2-oxopropyl phosphate + L-Glutamate (R03243, EC 2.6.1.9). Catalysed by histidinol-phosphate aminotransferase: Aeqsu_2665.
Step 8: L-Histidinol phosphate <=> L-Histidinol. L-Histidinol phosphate + H2O <=> L-Histidinol + Orthophosphate (R03013, EC 3.1.3.15). Catalysed by imidazoleglycerol-phosphate dehydratase / histidinol-phosphatase: Aeqsu_2666.
Step 9: L-Histidinol <=> L-Histidinal. L-Histidinol + NAD+ <=> L-Histidinal + NADH + H+ (R03012, EC 1.1.1.23). Catalysed by histidinol dehydrogenase: Aeqsu_2664.
Step 10: L-Histidinal <=> L-Histidine. L-Histidinal + H2O + NAD+ <=> L-Histidine + NADH + H+ (R01163, EC 1.1.1.23). Catalysed by histidinol dehydrogenase: Aeqsu_2664.

[Heme biosynthesis, plants and bacteria, glutamate => heme (module M00121, complete in this genome)]
Step 1: L-Glutamate <=> L-Glutamyl-tRNA(Glu). tRNA(Glu) + L-Glutamate + ATP <=> L-Glutamyl-tRNA(Glu) + Diphosphate + AMP (R05578, EC 6.1.1.17). Catalysed by glutamyl-tRNA synthetase: Aeqsu_1225.
Step 2: L-Glutamyl-tRNA(Glu) <=> (S)-4-Amino-5-oxopentanoate. L-Glutamyl-tRNA(Glu) + NADPH + H+ <=> (S)-4-Amino-5-oxopentanoate + tRNA(Glu) + NADP+ (R04109, EC 1.2.1.70). Catalysed by glutamyl-tRNA reductase: Aeqsu_1308.
Step 3: (S)-4-Amino-5-oxopentanoate <=> 5-Aminolevulinate. 5-Aminolevulinate <=> (S)-4-Amino-5-oxopentanoate (R02272, EC 5.4.3.8). Catalysed by glutamate-1-semialdehyde 2,1-aminomutase: Aeqsu_1687.
Step 4: 5-Aminolevulinate <=> Porphobilinogen. 2 5-Aminolevulinate <=> Porphobilinogen + 2 H2O (R00036, EC 4.2.1.24). Catalysed by porphobilinogen synthase: Aeqsu_1318.
Step 5: Porphobilinogen <=> Hydroxymethylbilane. 4 Porphobilinogen + H2O <=> Hydroxymethylbilane + 4 Ammonia (R00084, EC 2.5.1.61). Catalysed by hydroxymethylbilane synthase: Aeqsu_1309.
Step 6: Hydroxymethylbilane <=> Uroporphyrinogen III. Hydroxymethylbilane <=> Uroporphyrinogen III + H2O (R03165, EC 4.2.1.75). Catalysed by uroporphyrinogen-III synthase: Aeqsu_1312, Aeqsu_1565.
Step 7: Uroporphyrinogen III <=> Coproporphyrinogen III. Uroporphyrinogen III <=> Coproporphyrinogen III + 4 CO2 (R03197, EC 4.1.1.37). Catalysed by uroporphyrinogen decarboxylase: Aeqsu_1313.
Step 8: Coproporphyrinogen III <=> Protoporphyrinogen IX. Coproporphyrinogen III + Oxygen <=> Protoporphyrinogen IX + 2 CO2 + 2 H2O (R03220, EC 1.3.3.3). Catalysed by coproporphyrinogen III oxidase: Aeqsu_1316. Alternatively: Coproporphyrinogen III + 2 S-Adenosyl-L-methionine <=> Protoporphyrinogen IX + 2 CO2 + 2 L-Methionine + 2 5'-Deoxyadenosine (R06895, EC 1.3.98.3). Catalysed by oxygen-independent coproporphyrinogen III oxidase: Aeqsu_0107.
Step 9: Protoporphyrinogen IX => Protoporphyrin. Protoporphyrinogen IX + 3 Acceptor <=> Protoporphyrin + 3 Reduced acceptor (R12605, EC 1.3.99.-). Catalysed by protoporphyrinogen IX oxidase: Aeqsu_1300.
Step 10: Protoporphyrin <=> Heme. Protoporphyrin + Fe2+ <=> Heme + 2 H+ (R00310, EC 4.98.1.1). Catalysed by protoporphyrin/coproporphyrin ferrochelatase: Aeqsu_1303.

[Tryptophan biosynthesis, chorismate => tryptophan (module M00023, complete in this genome)]
Step 1: Chorismate <=> Anthranilate. Chorismate + Ammonia <=> Anthranilate + Pyruvate + H2O (R00985, EC 4.1.3.27). Catalysed by anthranilate synthase component I: Aeqsu_0643; anthranilate synthase component II: Aeqsu_0644. Alternatively: Chorismate + L-Glutamine <=> Anthranilate + Pyruvate + L-Glutamate (R00986, EC 4.1.3.27). Catalysed by anthranilate synthase component I: Aeqsu_0643; anthranilate synthase component II: Aeqsu_0644.
Step 2: Anthranilate <=> N-(5-Phospho-D-ribosyl)anthranilate. N-(5-Phospho-D-ribosyl)anthranilate + Diphosphate <=> Anthranilate + 5-Phospho-alpha-D-ribose 1-diphosphate (R01073, EC 2.4.2.18). Catalysed by anthranilate phosphoribosyltransferase: Aeqsu_0645.
Step 3: N-(5-Phospho-D-ribosyl)anthranilate <=> 1-(2-Carboxyphenylamino)-1-deoxy-D-ribulose 5-phosphate (R03509, EC 5.3.1.24). Catalysed by phosphoribosylanthranilate isomerase: Aeqsu_0647.
Step 4: 1-(2-Carboxyphenylamino)-1-deoxy-D-ribulose 5-phosphate <=> Indoleglycerol phosphate. 1-(2-Carboxyphenylamino)-1-deoxy-D-ribulose 5-phosphate <=> Indoleglycerol phosphate + CO2 + H2O (R03508, EC 4.1.1.48). Catalysed by indole-3-glycerol phosphate synthase: Aeqsu_0646.
Step 5: Indoleglycerol phosphate <=> L-Tryptophan. L-Serine + Indoleglycerol phosphate <=> L-Tryptophan + D-Glyceraldehyde 3-phosphate + H2O (R02722, EC 4.2.1.20). Catalysed by tryptophan synthase alpha chain: Aeqsu_0649; tryptophan synthase beta chain: Aeqsu_0648.

[Lycopene biosynthesis, geranylgeranyl-PP => lycopene (module M00097, complete in this genome)]
Step 1: Geranylgeranyl diphosphate <=> Prephytoene diphosphate. 2 Geranylgeranyl diphosphate <=> Diphosphate + Prephytoene diphosphate (R02065, EC 2.5.1.32). Catalysed by 15-cis-phytoene synthase: Aeqsu_0296.
Step 2: Prephytoene diphosphate <=> 15-cis-Phytoene. Prephytoene diphosphate <=> Diphosphate + 15-cis-Phytoene (R04218, EC 2.5.1.32). Catalysed by 15-cis-phytoene synthase: Aeqsu_0296.
Step 3: 15-cis-Phytoene <=> 15,9'-dicis-Phytofluene. Reaction R09653. No gene is listed for this step.
Step 4: 15,9'-dicis-Phytofluene <=> 9,15,9'-tricis-zeta-Carotene. Reaction R09654. No gene is listed for this step.
Step 5: 9,15,9'-tricis-zeta-Carotene <=> 9,9'-dicis-zeta-Carotene. Reaction R09655. No gene is listed for this step.
Step 6: 9,9'-dicis-zeta-Carotene <=> 7,9,9'-tricis-Neurosporene. Reaction R09656. No gene is listed for this step.
Step 7: 7,9,9'-tricis-Neurosporene <=> 7,9,7',9'-tetracis-Lycopene. Reaction R09658. No gene is listed for this step.
Step 8: 7,9,7',9'-tetracis-Lycopene <=> Lycopene. Reaction R07512. No gene is listed for this step.
Step 9: From the product of step 2: 15-cis-Phytoene <=> all-trans-Phytofluene. 15-cis-Phytoene + Acceptor <=> all-trans-Phytofluene + Reduced acceptor (R09692, EC 1.3.99.28, 1.3.99.29, 1.3.99.31). Catalysed by phytoene desaturase: Aeqsu_0295.
Step 10: all-trans-Phytofluene <=> all-trans-zeta-Carotene. all-trans-Phytofluene + Acceptor <=> all-trans-zeta-Carotene + Reduced acceptor (R04787, EC 1.3.99.28, 1.3.99.29, 1.3.99.31). Catalysed by phytoene desaturase: Aeqsu_0295.
Step 11: all-trans-zeta-Carotene <=> all-trans-Neurosporene. all-trans-zeta-Carotene + Reduced acceptor + Oxygen <=> all-trans-Neurosporene + 2 H2O + Acceptor (R04798, EC 1.3.99.26, 1.3.99.28, 1.3.99.31). Catalysed by phytoene desaturase: Aeqsu_0295.
Step 12: all-trans-Neurosporene <=> Lycopene. all-trans-Neurosporene + Reduced acceptor + Oxygen <=> Lycopene + Acceptor + 2 H2O (R04800, EC 1.3.99.26, 1.3.99.31). Catalysed by phytoene desaturase: Aeqsu_0295.

[dTDP-L-Rha biosynthesis, Glc-1P => dTDP-L-Rha (module M00793, complete in this genome)]
Step 1: D-Glucose 1-phosphate <=> dTDP-glucose. dTTP + D-Glucose 1-phosphate <=> Diphosphate + dTDP-glucose (R02328, EC 2.7.7.24). Catalysed by glucose-1-phosphate thymidylyltransferase: Aeqsu_0980, Aeqsu_2925, Aeqsu_2930.
Step 2: dTDP-glucose <=> dTDP-4-oxo-6-deoxy-D-glucose. dTDP-glucose <=> dTDP-4-oxo-6-deoxy-D-glucose + H2O (R06513, EC 4.2.1.46). Catalysed by dTDP-glucose 4,6-dehydratase: Aeqsu_1194, Aeqsu_2928, Aeqsu_2933.
Step 3: dTDP-4-oxo-6-deoxy-D-glucose <=> dTDP-4-dehydro-beta-L-rhamnose (R06514, EC 5.1.3.13). Catalysed by dTDP-4-dehydrorhamnose 3,5-epimerase: Aeqsu_2927, Aeqsu_2932.
Step 4: dTDP-4-dehydro-beta-L-rhamnose <=> dTDP-L-rhamnose. dTDP-L-rhamnose + NADP+ <=> dTDP-4-dehydro-beta-L-rhamnose + NADPH + H+ (R02777, EC 1.1.1.133). Catalysed by dTDP-4-dehydrorhamnose reductase: Aeqsu_2926, Aeqsu_2931.

[C10-C20 isoprenoid biosynthesis, bacteria (module M00364, complete in this genome)]
Step 1: Dimethylallyl diphosphate + Isopentenyl diphosphate <=> Geranyl diphosphate. Dimethylallyl diphosphate + Isopentenyl diphosphate <=> Diphosphate + Geranyl diphosphate (R01658, EC 2.5.1.1). Catalysed by geranylgeranyl diphosphate synthase, type II: Aeqsu_1433.
Step 2: Geranyl diphosphate + Isopentenyl diphosphate <=> trans,trans-Farnesyl diphosphate. Geranyl diphosphate + Isopentenyl diphosphate <=> Diphosphate + trans,trans-Farnesyl diphosphate (R02003, EC 2.5.1.10). Catalysed by geranylgeranyl diphosphate synthase, type II: Aeqsu_1433.
Step 3: trans,trans-Farnesyl diphosphate + Isopentenyl diphosphate <=> Geranylgeranyl diphosphate. trans,trans-Farnesyl diphosphate + Isopentenyl diphosphate <=> Diphosphate + Geranylgeranyl diphosphate (R02061, EC 2.5.1.29). Catalysed by geranylgeranyl diphosphate synthase, type II: Aeqsu_1433.

[Riboflavin biosynthesis, plants and bacteria, GTP => riboflavin/FMN/FAD (module M00125, partly present)]
Step 1: GTP <=> 2,5-Diamino-6-(5-phospho-D-ribosylamino)pyrimidin-4(3H)-one. GTP + 4 H2O <=> Formate + 2,5-Diamino-6-(5-phospho-D-ribosylamino)pyrimidin-4(3H)-one + 2 Orthophosphate (R00425, EC 3.5.4.25). Catalysed by 3,4-dihydroxy 2-butanone 4-phosphate synthase / GTP cyclohydrolase II: Aeqsu_3067.
Step 2: 2,5-Diamino-6-(5-phospho-D-ribosylamino)pyrimidin-4(3H)-one <=> 5-Amino-6-(5'-phosphoribosylamino)uracil. 2,5-Diamino-6-(5-phospho-D-ribosylamino)pyrimidin-4(3H)-one + H2O <=> 5-Amino-6-(5'-phosphoribosylamino)uracil + Ammonia (R03459, EC 3.5.4.26). Catalysed by diaminohydroxyphosphoribosylaminopyrimidine deaminase / 5-amino-6-(5-phosphoribosylamino)uracil reductase: Aeqsu_3241.
Step 3: 5-Amino-6-(5'-phosphoribosylamino)uracil <=> 5-Amino-6-(5'-phospho-D-ribitylamino)uracil. 5-Amino-6-(5'-phospho-D-ribitylamino)uracil + NADP+ <=> 5-Amino-6-(5'-phosphoribosylamino)uracil + NADPH + H+ (R03458, EC 1.1.1.193). Catalysed by diaminohydroxyphosphoribosylaminopyrimidine deaminase / 5-amino-6-(5-phosphoribosylamino)uracil reductase: Aeqsu_3241.
Step 4: 5-Amino-6-(5'-phospho-D-ribitylamino)uracil <=> 5-Amino-6-(1-D-ribitylamino)uracil. Reaction R07280. No gene is listed for this step.
Step 5: New starting compound: D-Ribulose 5-phosphate <=> L-3,4-Dihydroxybutan-2-one 4-phosphate. D-Ribulose 5-phosphate <=> L-3,4-Dihydroxybutan-2-one 4-phosphate + Formate (R07281, EC 4.1.99.12). Catalysed by 3,4-dihydroxy 2-butanone 4-phosphate synthase / GTP cyclohydrolase II: Aeqsu_3067.
Step 6: 5-Amino-6-(1-D-ribitylamino)uracil + L-3,4-Dihydroxybutan-2-one 4-phosphate <=> 6,7-Dimethyl-8-(D-ribityl)lumazine. 5-Amino-6-(1-D-ribitylamino)uracil + L-3,4-Dihydroxybutan-2-one 4-phosphate <=> 6,7-Dimethyl-8-(D-ribityl)lumazine + 2 H2O + Orthophosphate (R04457, EC 2.5.1.78). Catalysed by 6,7-dimethyl-8-ribityllumazine synthase: Aeqsu_2500.
Step 7: 6,7-Dimethyl-8-(D-ribityl)lumazine <=> Riboflavin. 2 6,7-Dimethyl-8-(D-ribityl)lumazine <=> Riboflavin + 5-Amino-6-(1-D-ribitylamino)uracil (R00066, EC 2.5.1.9). Catalysed by riboflavin synthase: Aeqsu_1133.
Step 8: Riboflavin <=> FMN. ATP + Riboflavin <=> ADP + FMN (R00549, EC 2.7.1.26). Catalysed by riboflavin kinase / FMN adenylyltransferase: Aeqsu_1027.
Step 9: FMN <=> FAD. ATP + FMN <=> Diphosphate + FAD (R00161, EC 2.7.7.2). Catalysed by riboflavin kinase / FMN adenylyltransferase: Aeqsu_1027.

[Menaquinone biosynthesis, chorismate (+ polyprenyl-PP) => menaquinol (module M00116, partly present)]
Step 1: Chorismate <=> Isochorismate (R01717, EC 5.4.4.2). Catalysed by isochorismate synthase: Aeqsu_2583.
Step 2: Isochorismate <=> 2-Succinyl-5-enolpyruvyl-6-hydroxy-3-cyclohexene-1-carboxylate. Isochorismate + 2-Oxoglutarate <=> 2-Succinyl-5-enolpyruvyl-6-hydroxy-3-cyclohexene-1-carboxylate + CO2 (R08165, EC 2.2.1.9). Catalysed by 2-succinyl-5-enolpyruvyl-6-hydroxy-3-cyclohexene-1-carboxylate synthase: Aeqsu_2584.
Step 3: 2-Succinyl-5-enolpyruvyl-6-hydroxy-3-cyclohexene-1-carboxylate <=> (1R,6R)-6-Hydroxy-2-succinylcyclohexa-2,4-diene-1-carboxylate. Reaction R08166. No gene is listed for this step.
Step 4: (1R,6R)-6-Hydroxy-2-succinylcyclohexa-2,4-diene-1-carboxylate <=> 2-Succinylbenzoate. 2-Succinylbenzoate + H2O <=> (1R,6R)-6-Hydroxy-2-succinylcyclohexa-2,4-diene-1-carboxylate (R04031, EC 4.2.1.113). Catalysed by o-succinylbenzoate synthase: Aeqsu_2352.
Step 5: 2-Succinylbenzoate <=> 2-Succinylbenzoyl-CoA. ATP + 2-Succinylbenzoate + CoA <=> AMP + Diphosphate + 2-Succinylbenzoyl-CoA (R04030, EC 6.2.1.26). Catalysed by o-succinylbenzoate---CoA ligase: Aeqsu_2354.
Step 6: 2-Succinylbenzoyl-CoA <=> 1,4-Dihydroxy-2-naphthoyl-CoA. 2-Succinylbenzoyl-CoA <=> 1,4-Dihydroxy-2-naphthoyl-CoA + H2O (R07263, EC 4.1.3.36). Catalysed by naphthoate synthase: Aeqsu_2589.
Step 7: 1,4-Dihydroxy-2-naphthoyl-CoA <=> 1,4-Dihydroxy-2-naphthoate. 1,4-Dihydroxy-2-naphthoyl-CoA + H2O <=> 1,4-Dihydroxy-2-naphthoate + CoA (R07262, EC 3.1.2.28). Catalysed by 1,4-dihydroxy-2-naphthoyl-CoA hydrolase: Aeqsu_2582.
Step 8: 1,4-Dihydroxy-2-naphthoate + all-trans-Polyprenyl diphosphate <=> Demethylmenaquinol. all-trans-Polyprenyl diphosphate + 1,4-Dihydroxy-2-naphthoate <=> Demethylmenaquinol + Diphosphate + CO2 (R10757, EC 2.5.1.74). Catalysed by 1,4-dihydroxy-2-naphthoate polyprenyltransferase: Aeqsu_2350.
Step 9: Demethylmenaquinol <=> Menaquinol. Demethylmenaquinol + S-Adenosyl-L-methionine <=> Menaquinol + S-Adenosyl-L-homocysteine (R09736, EC 2.1.1.163). Catalysed by demethylmenaquinone methyltransferase / 2-methoxy-6-polyprenyl-1,4-benzoquinol methylase: Aeqsu_0524.

[Lysine biosynthesis, DAP aminotransferase pathway, aspartate => lysine (module M00527, partly present)]
Step 1: L-Aspartate <=> 4-Phospho-L-aspartate. ATP + L-Aspartate <=> ADP + 4-Phospho-L-aspartate (R00480, EC 2.7.2.4). Catalysed by aspartate kinase: Aeqsu_1161.
Step 2: 4-Phospho-L-aspartate <=> L-Aspartate 4-semialdehyde. L-Aspartate 4-semialdehyde + Orthophosphate + NADP+ <=> 4-Phospho-L-aspartate + NADPH + H+ (R02291, EC 1.2.1.11). Catalysed by aspartate-semialdehyde dehydrogenase: Aeqsu_1048.
Step 3: L-Aspartate 4-semialdehyde <=> (2S,4S)-4-Hydroxy-2,3,4,5-tetrahydrodipicolinate. L-Aspartate 4-semialdehyde + Pyruvate <=> (2S,4S)-4-Hydroxy-2,3,4,5-tetrahydrodipicolinate + H2O (R10147, EC 4.3.3.7). Catalysed by 4-hydroxy-tetrahydrodipicolinate synthase: Aeqsu_3233.
Step 4: (2S,4S)-4-Hydroxy-2,3,4,5-tetrahydrodipicolinate <=> 2,3,4,5-Tetrahydrodipicolinate. 2,3,4,5-Tetrahydrodipicolinate + NAD+ + H2O <=> (2S,4S)-4-Hydroxy-2,3,4,5-tetrahydrodipicolinate + NADH + H+ (R04198, EC 1.17.1.8). Catalysed by 4-hydroxy-tetrahydrodipicolinate reductase: Aeqsu_0221. Alternatively: 2,3,4,5-Tetrahydrodipicolinate + NADP+ + H2O <=> (2S,4S)-4-Hydroxy-2,3,4,5-tetrahydrodipicolinate + NADPH + H+ (R04199, EC 1.17.1.8). Catalysed by 4-hydroxy-tetrahydrodipicolinate reductase: Aeqsu_0221.
Step 5: 2,3,4,5-Tetrahydrodipicolinate <=> LL-2,6-Diaminoheptanedioate. Reaction R07613. No gene is listed for this step.
Step 6: LL-2,6-Diaminoheptanedioate <=> meso-2,6-Diaminoheptanedioate (R02735, EC 5.1.1.7). Catalysed by diaminopimelate epimerase: Aeqsu_2370.
Step 7: meso-2,6-Diaminoheptanedioate <=> L-Lysine. meso-2,6-Diaminoheptanedioate <=> L-Lysine + CO2 (R00451, EC 4.1.1.20). Catalysed by diaminopimelate decarboxylase: Aeqsu_0056.

[Shikimate pathway, phosphoenolpyruvate + erythrose-4P => chorismate (module M00022, partly present)]
Step 1: Phosphoenolpyruvate + D-Erythrose 4-phosphate <=> 2-Dehydro-3-deoxy-D-arabino-heptonate 7-phosphate. Reaction R01826. No gene is listed for this step.
Step 2: 2-Dehydro-3-deoxy-D-arabino-heptonate 7-phosphate <=> 3-Dehydroquinate. 2-Dehydro-3-deoxy-D-arabino-heptonate 7-phosphate <=> 3-Dehydroquinate + Orthophosphate (R03083, EC 4.2.3.4). Catalysed by 3-dehydroquinate synthase: Aeqsu_2641.
Step 3: 3-Dehydroquinate <=> 3-Dehydroshikimate. 3-Dehydroquinate <=> 3-Dehydroshikimate + H2O (R03084, EC 4.2.1.10). Catalysed by 3-dehydroquinate dehydratase II: Aeqsu_2620.
Step 4: 3-Dehydroshikimate <=> Shikimate. Reaction R02413. No gene is listed for this step.
Step 5: Shikimate <=> Shikimate 3-phosphate. ATP + Shikimate <=> ADP + Shikimate 3-phosphate (R02412, EC 2.7.1.71). Catalysed by shikimate kinase: Aeqsu_0291.
Step 6: Shikimate 3-phosphate <=> 5-O-(1-Carboxyvinyl)-3-phosphoshikimate. Phosphoenolpyruvate + Shikimate 3-phosphate <=> Orthophosphate + 5-O-(1-Carboxyvinyl)-3-phosphoshikimate (R03460, EC 2.5.1.19). Catalysed by 3-phosphoshikimate 1-carboxyvinyltransferase: Aeqsu_1855.
Step 7: 5-O-(1-Carboxyvinyl)-3-phosphoshikimate <=> Chorismate. 5-O-(1-Carboxyvinyl)-3-phosphoshikimate <=> Chorismate + Orthophosphate (R01714, EC 4.2.3.5). Catalysed by chorismate synthase: Aeqsu_2732.

[Glyoxylate cycle (module M00012, partly present)]
Step 1: Acetyl-CoA + Oxaloacetate <=> Citrate. Citrate + CoA <=> Acetyl-CoA + H2O + Oxaloacetate (R00351, EC 2.3.3.1). Catalysed by citrate synthase: Aeqsu_1937.
Step 2: Citrate <=> cis-Aconitate. Citrate <=> cis-Aconitate + H2O (R01325, EC 4.2.1.3). Catalysed by aconitate hydratase: Aeqsu_0301, Aeqsu_0757.
Step 3: cis-Aconitate <=> Isocitrate. Isocitrate <=> cis-Aconitate + H2O (R01900, EC 4.2.1.3). Catalysed by aconitate hydratase: Aeqsu_0301, Aeqsu_0757.
Step 4: Isocitrate <=> Glyoxylate. Reaction R00479. No gene is listed for this step.
Step 5: Acetyl-CoA + Glyoxylate => (S)-Malate. Reaction R00472 or R00473 then R10612. No gene is listed for this step.
Step 6: (S)-Malate <=> Oxaloacetate. (S)-Malate + NAD+ <=> Oxaloacetate + NADH + H+ (R00342, EC 1.1.1.37). Catalysed by malate dehydrogenase: Aeqsu_0584.

[Pantothenate biosynthesis, valine/L-aspartate => pantothenate (module M00119, partly present)]
Step 1: L-Valine <=> 3-Methyl-2-oxobutanoic acid. L-Valine + 2-Oxoglutarate <=> 3-Methyl-2-oxobutanoic acid + L-Glutamate (R01214, EC 2.6.1.42). Catalysed by branched-chain amino acid aminotransferase: Aeqsu_0369, Aeqsu_1361, Aeqsu_2408.
Step 2: 3-Methyl-2-oxobutanoic acid <=> 2-Dehydropantoate. 5,10-Methylenetetrahydrofolate + 3-Methyl-2-oxobutanoic acid + H2O <=> Tetrahydrofolate + 2-Dehydropantoate (R01226, EC 2.1.2.11). Catalysed by 3-methyl-2-oxobutanoate hydroxymethyltransferase: Aeqsu_2571.
Step 3: 2-Dehydropantoate <=> (R)-Pantoate. Reaction R02472. No gene is listed for this step.
Step 4: New starting compound: L-Aspartate <=> beta-Alanine. L-Aspartate <=> beta-Alanine + CO2 (R00489, EC 4.1.1.11). Catalysed by aspartate 1-decarboxylase: Aeqsu_1368.
Step 5: (R)-Pantoate + beta-Alanine <=> Pantothenate. ATP + (R)-Pantoate + beta-Alanine <=> AMP + Diphosphate + Pantothenate (R02473, EC 6.3.2.1). Catalysed by pantoate--beta-alanine ligase: Aeqsu_1367.

[Threonine biosynthesis, aspartate => homoserine => threonine (module M00018, partly present)]
Step 1: L-Aspartate <=> 4-Phospho-L-aspartate. Reaction R00480 (Aeqsu_1161), as in step 1 of module M00527.
Step 2: 4-Phospho-L-aspartate <=> L-Aspartate 4-semialdehyde. Reaction R02291 (Aeqsu_1048), as in step 2 of module M00527.
Step 3: L-Aspartate 4-semialdehyde <=> L-Homoserine. L-Homoserine + NAD+ <=> L-Aspartate 4-semialdehyde + NADH + H+ (R01773, EC 1.1.1.3). Catalysed by homoserine dehydrogenase: Aeqsu_1836. Alternatively: L-Homoserine + NADP+ <=> L-Aspartate 4-semialdehyde + NADPH + H+ (R01775, EC 1.1.1.3). Catalysed by homoserine dehydrogenase: Aeqsu_1836.
Step 4: L-Homoserine <=> O-Phospho-L-homoserine. Reaction R01771. No gene is listed for this step.
Step 5: O-Phospho-L-homoserine <=> L-Threonine. Reaction R01466. No gene is listed for this step.

[C5 isoprenoid biosynthesis, mevalonate pathway (module M00095, partly present)]
Step 1: Acetyl-CoA <=> Acetoacetyl-CoA. 2 Acetyl-CoA <=> CoA + Acetoacetyl-CoA (R00238, EC 2.3.1.16, 2.3.1.9). Catalysed by acetyl-CoA C-acetyltransferase: Aeqsu_2837; acetyl-CoA acyltransferase: Aeqsu_3032.
Step 2: Acetoacetyl-CoA + Acetyl-CoA <=> (S)-3-Hydroxy-3-methylglutaryl-CoA. Reaction R01978. No gene is listed for this step.
Step 3: (S)-3-Hydroxy-3-methylglutaryl-CoA <=> (R)-Mevalonate. Reaction R02082. No gene is listed for this step.
Step 4: (R)-Mevalonate <=> (R)-5-Phosphomevalonate. ATP + (R)-Mevalonate <=> ADP + (R)-5-Phosphomevalonate (R02245, EC 2.7.1.36). Catalysed by mevalonate kinase: Aeqsu_1675.
Step 5: (R)-5-Phosphomevalonate <=> (R)-5-Diphosphomevalonate. Reaction R03245. No gene is listed for this step.
Step 6: (R)-5-Diphosphomevalonate <=> Isopentenyl diphosphate. ATP + (R)-5-Diphosphomevalonate <=> ADP + Orthophosphate + Isopentenyl diphosphate + CO2 (R01121, EC 4.1.1.33). Catalysed by diphosphomevalonate decarboxylase: Aeqsu_1673.
Step 7: Isopentenyl diphosphate <=> Dimethylallyl diphosphate (R01123, EC 5.3.3.2). Catalysed by isopentenyl-diphosphate Delta-isomerase: Aeqsu_2019.

[Phenylalanine biosynthesis, chorismate => phenylpyruvate => phenylalanine (module M00024, partly present)]
Step 1: Chorismate <=> Prephenate (R01715, EC 5.4.99.5). Catalysed by chorismate mutase: Aeqsu_1848.
Step 2: Prephenate <=> Phenylpyruvate. Prephenate <=> Phenylpyruvate + H2O + CO2 (R01373, EC 4.2.1.51). Catalysed by prephenate dehydratase: Aeqsu_1847.
Step 3: Phenylpyruvate <=> L-Phenylalanine. L-Phenylalanine + 2-Oxoglutarate <=> Phenylpyruvate + L-Glutamate (R00694, EC 2.6.1.1, 2.6.1.9). Catalysed by aspartate aminotransferase: Aeqsu_0451, Aeqsu_0519; histidinol-phosphate aminotransferase: Aeqsu_2665.

[Zeaxanthin biosynthesis, lycopene => beta-carotene => zeaxanthin (module M01045, partly present)]
Step 1: Lycopene <=> gamma-Carotene. Reaction R05341. No gene is listed for this step.
Step 2: gamma-Carotene <=> beta-Carotene. Reaction R03824. No gene is listed for this step.
Step 3: beta-Carotene <=> beta-Cryptoxanthin. beta-Carotene + 2 Reduced ferredoxin + H+ + Oxygen <=> beta-Cryptoxanthin + 2 Oxidized ferredoxin + H2O (R07558, EC 1.14.15.24). Catalysed by beta-carotene 3-hydroxylase: Aeqsu_0297.
Step 4: beta-Cryptoxanthin <=> Zeaxanthin. beta-Cryptoxanthin + 2 Reduced ferredoxin + H+ + Oxygen <=> Zeaxanthin + 2 Oxidized ferredoxin + H2O (R07559, EC 1.14.15.24). Catalysed by beta-carotene 3-hydroxylase: Aeqsu_0297.

[Further reactions]
  7,9,12-Octaketide intermediate 3 <=> Octaketide bicyclic intermediate. 7,9,12-Octaketide intermediate 3 <=> Octaketide bicyclic intermediate + H2O (R09305, EC 4.-.-.-). Catalysed by cyclase: Aeqsu_0880.
  3-Oxo-OPC8-CoA <=> OPC6-CoA. OPC6-CoA + Acetyl-CoA <=> CoA + 3-Oxo-OPC8-CoA (R07891, EC 2.3.1.16). Catalysed by acetyl-CoA acyltransferase: Aeqsu_3032.
  3-Oxo-OPC6-CoA <=> OPC4-CoA. OPC4-CoA + Acetyl-CoA <=> CoA + 3-Oxo-OPC6-CoA (R07895, EC 2.3.1.16). Catalysed by acetyl-CoA acyltransferase: Aeqsu_3032.
  3-Oxo-OPC4-CoA <=> (+)-7-Isojasmonic acid CoA. (+)-7-Isojasmonic acid CoA + Acetyl-CoA <=> CoA + 3-Oxo-OPC4-CoA (R07899, EC 2.3.1.16). Catalysed by acetyl-CoA acyltransferase: Aeqsu_3032.
  (S)-3-Hydroxy-3-methylglutaryl-CoA <=> (R)-Mevalonate. (R)-Mevalonate + CoA + 2 NAD+ <=> (S)-3-Hydroxy-3-methylglutaryl-CoA + 2 NADH + 2 H+ (R02081, EC 1.1.1.88). Catalysed by hydroxymethylglutaryl-CoA reductase: Aeqsu_0652.
  (S)-3-Methyl-2-oxopentanoic acid <=> L-Isoleucine. L-Isoleucine + 2-Oxoglutarate <=> (S)-3-Methyl-2-oxopentanoic acid + L-Glutamate (R02199, EC 2.6.1.42). Catalysed by branched-chain amino acid aminotransferase: Aeqsu_0369, Aeqsu_1361, Aeqsu_2408.
  Hydrogen peroxide <=> Oxygen. 2 Hydrogen peroxide <=> Oxygen + 2 H2O (R00009, EC 1.11.1.6). Catalysed by catalase: Aeqsu_3128.
  Glycine <=> L-Serine. 5,10-Methylenetetrahydrofolate + Glycine + H2O <=> Tetrahydrofolate + L-Serine (R00945, EC 2.1.2.1). Catalysed by glycine hydroxymethyltransferase: Aeqsu_2459.
  Glycine <=> Ammonia. Glycine + Tetrahydrofolate + NAD+ <=> 5,10-Methylenetetrahydrofolate + Ammonia + CO2 + NADH + H+ (R01221, EC 1.4.1.27). Catalysed by glycine cleavage system P protein (glycine dehydrogenase): Aeqsu_1738; dihydrolipoyl dehydrogenase: Aeqsu_2621, Aeqsu_3053; glycine cleavage system T protein (aminomethyltransferase): Aeqsu_2191; glycine cleavage system H protein: Aeqsu_0885.
  2-Methoxy-6-all-trans-polyprenyl-1,4-benzoquinol <=> 5-Methoxy-2-methyl-3-(all-trans-polyprenyl)benzene-1,4-diol. S-Adenosyl-L-methionine + 2-Methoxy-6-all-trans-polyprenyl-1,4-benzoquinol <=> S-Adenosyl-L-homocysteine + 5-Methoxy-2-methyl-3-(all-trans-polyprenyl)benzene-1,4-diol (R09737, EC 2.1.1.201). Catalysed by demethylmenaquinone methyltransferase / 2-methoxy-6-polyprenyl-1,4-benzoquinol methylase: Aeqsu_0524.
  D-Fructose 6-phosphate <=> D-Mannose 6-phosphate. D-Mannose 6-phosphate <=> D-Fructose 6-phosphate (R00772, EC 5.3.1.8). Catalysed by mannose-6-phosphate isomerase: Aeqsu_2021.
  D-Mannose 6-phosphate <=> D-Mannose 1-phosphate (R01818, EC 5.4.2.8). Catalysed by phosphomannomutase: Aeqsu_2951.
  D-Mannose 1-phosphate <=> GDP-mannose. GTP + D-Mannose 1-phosphate <=> Diphosphate + GDP-mannose (R00885, EC 2.7.7.13). Catalysed by mannose-1-phosphate guanylyltransferase: Aeqsu_1729.
  D-Glyceraldehyde 3-phosphate + Pyruvate <=> 1-Deoxy-D-xylulose 5-phosphate. Pyruvate + D-Glyceraldehyde 3-phosphate <=> 1-Deoxy-D-xylulose 5-phosphate + CO2 (R05636, EC 2.2.1.7). Catalysed by 1-deoxy-D-xylulose-5-phosphate synthase: Aeqsu_1038.
  Anthraniloyl-CoA <=> 2-Methylquinolin-4-ol. Anthraniloyl-CoA + 2 Malonyl-CoA <=> 2-Methylquinolin-4-ol + 3 CO2 + 3 CoA (R12049, EC 2.3.1.-). Catalysed by acyl carrier protein: Aeqsu_0921, Aeqsu_0935, Aeqsu_1077, Aeqsu_2708.
  Indoleglycerol phosphate <=> Indole. Indoleglycerol phosphate <=> Indole + D-Glyceraldehyde 3-phosphate (R02340, EC 4.2.1.20). Catalysed by tryptophan synthase alpha chain: Aeqsu_0649; tryptophan synthase beta chain: Aeqsu_0648.
  L-Methionine <=> S-Adenosyl-L-methionine. Orthophosphate + Diphosphate + S-Adenosyl-L-methionine <=> ATP + L-Methionine + H2O (R00177, EC 2.5.1.6). Catalysed by S-adenosylmethionine synthetase: Aeqsu_1830.
  L-Tryptophan <=> Tryptamine. L-Tryptophan <=> Tryptamine + CO2 (R00685, EC 4.1.1.105, 4.1.1.28). Catalysed by aromatic-L-amino-acid/L-tryptophan decarboxylase: Aeqsu_0771.
  ADP-glucose <=> Amylose. ADP-glucose + Amylose <=> ADP + Amylose (R02421, EC 2.4.1.21). Catalysed by starch synthase: Aeqsu_1366.
  Ammonia <=> L-Glutamine. ATP + L-Glutamate + Ammonia <=> ADP + Orthophosphate + L-Glutamine (R00253, EC 6.3.1.2). Catalysed by glutamine synthetase: Aeqsu_0411.
  L-Glutamine <=> Carbamoyl phosphate. 2 ATP + L-Glutamine + HCO3- + H2O <=> 2 ADP + Orthophosphate + L-Glutamate + Carbamoyl phosphate (R00575, EC 6.3.5.5). Catalysed by carbamoyl-phosphate synthase large subunit: Aeqsu_3010; carbamoyl-phosphate synthase small subunit: Aeqsu_1935.
